Reactions with no subsystem in Rhodospirillum rubrum (strain ATCC 11170 / NCIB 8255) (part 6 of 6)
Subsystem of Path2Models BMID000000141321, a genome-scale metabolic model of Rhodospirillum rubrum (strain ATCC 11170 / NCIB 8255). It holds 851 reactions and 651 genes.

703. MNXR61610_i, EC 2.7.1.69
   sucrose + 3'-phospho-L-histidine ⇌ a [protein]-L-histidine + sugar phosphate  (intracellular)
   Genes: MetaCyc_GCN1_9_MONOMER or MetaCyc_GCN1_2002_MONOMER

704. MNXR19579_i, EC 2.7.13.3
   H(+) + a protein N-phospho-L-histidine + ADP ⇌ ATP + a [protein]-L-histidine  (intracellular)
   Genes: MetaCyc_GCN1_939_MONOMER or MetaCyc_GCN1_2092_MONOMER or MetaCyc_GCN1_1407_MONOMER

705. MNXR49244_i, EC 1.1.5.-
   pyruvate + an electron-transfer-related quinol ⇌ an electron-transfer-related quinone + (R)-lactate  (intracellular)

706. MNXR64187_i, EC 6.2.1.5
   ADP + phosphate + succinyl-CoA ⇌ CoA + succinate(2-) + ATP  (intracellular)
   Genes: MetaCyc_GCN1_1234_MONOMER or MetaCyc_GCN1_1235_MONOMER

707. MNXR61879_i, EC 2.3.1.109
   H(+) + CoA + N(2)-(3-carboxylatopropionyl)-L-arginine(1-) ⇌ L-argininium(1+) + succinyl-CoA  (intracellular)

708. MNXR62033_i, EC 5.4.99.2
   (R)-methylmalonyl-CoA ⇌ succinyl-CoA  (intracellular)
   Genes: MetaCyc_GCN1_2521_MONOMER or MetaCyc_GCN1_2522_MONOMER or MetaCyc_GCN1_3116_MONOMER

709. R09093
   (6R)-5,10-methylenetetrahydrofolate + H2O ⇌ formaldehyde + (6S)-5,6,7,8-tetrahydrofolate  (intracellular)

710. methanol:hydrogen-peroxide oxidoreductase, EC 1.11.1.21, 1.11.1.6, 1.11.1.7
   2 H2O + formaldehyde ⇌ methanol + hydrogen peroxide  (intracellular)
   Genes: Rru_A1356 or Rru_A2489

711. MNXR24752_i, EC 3.1.1.1
   H(+) + methanol + salicylate ⇌ methyl salicylate + H2O  (intracellular)
   Genes: MetaCyc_GCN1_2771_MONOMER or MetaCyc_GCN1_3466_MONOMER

712. MNXR62209_i, EC 3.1.1.1
   H2O + methyl (-)-jasmonate ⇌ H(+) + methanol + jasmonate  (intracellular)
   Genes: MetaCyc_GCN1_2771_MONOMER or MetaCyc_GCN1_3466_MONOMER

713. MNXR21002_i, EC 3.1.1.1
   H(+) + methanol + indole-3-acetate ⇌ methyl indole-3-acetate + H2O  (intracellular)
   Genes: MetaCyc_GCN1_2771_MONOMER or MetaCyc_GCN1_3466_MONOMER

714. phosphate-monoester phosphohydrolase, EC 3.1.3.1, 3.1.3.2
   a primary alcohol + phosphate ⇌ phosphate monoester (0) + H2O  (intracellular)
   Genes: MetaCyc_GCN1_1313_MONOMER

715. RXN-13805
   hexadecanedioyl-CoA: C37H60N7O19P3S + sn-glycerol 3-phosphate(2-) ⇌ CoA + 1-C16:0-DCA-2-LPA: C19H35O9P  (intracellular)
   Genes: MetaCyc_GCN1_1693_MONOMER

716. MNXR63856_i
   sn-glycerol 1-phosphate(2-) + a diacylglycerol prolipoprotein ⇌ a prolipoprotein + sn-glycerol 3-phosphate(2-)  (intracellular)
   Genes: MetaCyc_GCN1_655_MONOMER

717. MNXR61799_i, EC 3.4.23.36
   a prolipoprotein + H2O ⇌ a cleaved lipoprotein signal peptide + lipoprotein  (intracellular)
   Genes: MetaCyc_GCN1_3020_MONOMER

718. 3'-phosphoadenylyl-sulfate:choline sulfotransferase, EC 2.8.2.6
   H(+) + choline sulfate + adenosine 3',5'-bisphosphate ⇌ 3'-phosphoadenosine-5'-phosphosulfate + choline  (intracellular)
   Genes: Rru_A1463

719. 3'-Phosphoadenylyl-sulfate:benzenamine N-sulfotransferase, EC 2.8.2.3
   H(+) + adenosine 3',5'-bisphosphate + benzenamine sulfate(1-) ⇌ 3'-phosphoadenosine-5'-phosphosulfate + aniline  (intracellular)
   Genes: Rru_A1463

720. MNXR5132_i, EC 2.8.2.1
   H(+) + adenosine 3',5'-bisphosphate + triiodothyronine sulfate ⇌ 3,3',5-triiodo-L-thyronine + 3'-phosphoadenosine-5'-phosphosulfate  (intracellular)
   Genes: MetaCyc_GCN1_1486_MONOMER

721. MNXR62276_i, EC 2.8.2.1
   H(+) + N-acetyl-serotonin sulfate + adenosine 3',5'-bisphosphate ⇌ 3'-phosphoadenosine-5'-phosphosulfate + N-acetylserotonin  (intracellular)
   Genes: MetaCyc_GCN1_1486_MONOMER

722. MNXR21030_i, EC 2.8.2.1
   H(+) + serotonin O-sulfate + adenosine 3',5'-bisphosphate ⇌ serotonin + 3'-phosphoadenosine-5'-phosphosulfate  (intracellular)
   Genes: MetaCyc_GCN1_1486_MONOMER

723. MNXR1767_i, EC 2.8.2.1
   H(+) + dopamine 3-O-sulfate + adenosine 3',5'-bisphosphate ⇌ dopamine + 3'-phosphoadenosine-5'-phosphosulfate  (intracellular)
   Genes: MetaCyc_GCN1_1486_MONOMER

724. MNXR20941_i, EC 2.8.2.1
   H(+) + adenosine 3',5'-bisphosphate + thyroxine sulfate(1-) ⇌ 3'-phosphoadenosine-5'-phosphosulfate + thyroxine  (intracellular)
   Genes: MetaCyc_GCN1_1486_MONOMER

725. MNXR62275_i, EC 2.8.2.1
   H(+) + 6-sulfatoxymelatonin + adenosine 3',5'-bisphosphate ⇌ 3'-phosphoadenosine-5'-phosphosulfate + 6-hydroxymelatonin  (intracellular)
   Genes: MetaCyc_GCN1_1486_MONOMER

726. MNXR22800_i
   2 a biotinylated [BCCP monomer] ⇌ a biotinylated [BCCP dimer]  (intracellular)

727. MNXR444_i, EC 4.2.1.3
   H2O + cis-aconitate(3-) ⇌ D-threo-isocitrate(3-)  (intracellular)
   Genes: MetaCyc_GCN1_3573_MONOMER

728. RXN-14047
   citrate ⇌ D-threo-isocitrate(3-)  (intracellular)
   Genes: MetaCyc_GCN1_3573_MONOMER

729. citrate hydroxymutase, EC 4.2.1.3
   isocitrate(3-) ⇌ citrate  (intracellular)
   Genes: Rru_A3511

730. 3-isopropylmalate dehydratase, EC 4.2.1.33
   (2S)-2-isopropylmalate(2-) ⇌ (2R,3S)-3-isopropylmalate(2-)  (intracellular)
   Genes: Rru_A1189 or Rru_A1190 or MetaCyc_GCN1_1212_MONOMER or MetaCyc_GCN1_1213_MONOMER

731. MNXR20312_i
   a protein with oxidized disulfide bonds ⇌ a protein with reduced sulfide groups  (intracellular)
   Genes: MetaCyc_GCN1_1954_MONOMER or MetaCyc_GCN1_1976_MONOMER

732. MNXR9193_i, EC 5.4.99.28
   a tRNA pseudouridine32 ⇌ a tRNA uridine32  (intracellular)
   Genes: MetaCyc_GCN1_1134_MONOMER or MetaCyc_GCN1_1971_MONOMER

733. MNXR9197_i, EC 5.4.99.20
   a 23S rRNA pseudouridine2457 ⇌ a 23S rRNA uridine2457  (intracellular)
   Genes: MetaCyc_GCN1_1134_MONOMER or MetaCyc_GCN1_1971_MONOMER

734. MNXR63326_i
   H2O + 1D-myo-inositol (2) monophosphate ⇌ myo-inositol + phosphate  (intracellular)

735. MNXR37344_i, EC 3.1.3.25
   H2O + myo-inositol monophosphate ⇌ myo-inositol + phosphate  (intracellular)
   Genes: MetaCyc_GCN1_458_MONOMER or MetaCyc_GCN1_1099_MONOMER or MetaCyc_GCN1_1715_MONOMER or MetaCyc_GCN1_3219_MONOMER

736. MNXR58022_i, EC 3.1.3.25
   H2O + 1D-myo-inositol 6-phosphate(2-) ⇌ myo-inositol + phosphate  (intracellular)

737. MNXR62244_i, EC 3.1.3.25
   myo-inositol + phosphate ⇌ 1D-myo-inositol (5)-monophosphate + H2O  (intracellular)

738. MNXR9199_i, EC 5.4.99.22
   a pseudouridine2605 in 23S rRNA ⇌ a 23S rRNA uridine2605  (intracellular)
   Genes: MetaCyc_GCN1_1134_MONOMER or MetaCyc_GCN1_1971_MONOMER

739. MNXR9198_i, EC 5.4.99.21
   a 23S rRNA pseudouridine2604 ⇌ a uridine2604 in 23S rRNA  (intracellular)
   Genes: MetaCyc_GCN1_1134_MONOMER or MetaCyc_GCN1_1971_MONOMER

740. MNXR21744_i, EC 5.4.99.23
   a 23S rRNA pseudouridine1911/1915/1917 ⇌ a 23S rRNA uridine1911/1915/1917  (intracellular)
   Genes: MetaCyc_GCN1_1134_MONOMER or MetaCyc_GCN1_1971_MONOMER

741. MNXR26369_i, EC 6.3.2.10
   H(+) + UDP-N-acetylmuramoyl-L-alanyl-gamma-D-glutamyl-L-lysyl-D-alanyl-D-alanine(3-) + ADP + phosphate ⇌ ATP + D-alanyl-D-alanine + UDP-N-acetylmuramoyl-L-alanyl-D-gamma-glutamyl-L-lysine(3-)  (intracellular)
   Genes: MetaCyc_GCN1_975_MONOMER

742. D-Ala-D-Ala dipeptidase, EC 3.4.13.22, 3.4.17.14
   H2O + D-alanyl-D-alanine ⇌ 2 D-alanine zwitterion  (intracellular)
   Genes: MetaCyc_GCN1_3827_MONOMER

743. MNXR62278_i, EC 3.4.16.4
   H(+) + a peptidoglycan with D,D cross-link (S. aureus) + 4 D-alanine zwitterion + Undecaprenyl diphosphate ⇌ 2 a peptidoglycan dimer (S. aureus) + 3 H2O  (intracellular)
   Genes: MetaCyc_GCN1_135_MONOMER or MetaCyc_GCN1_1732_MONOMER or MetaCyc_GCN1_2148_MONOMER

744. MNXR62347_i, EC 2.4.1.129
   H(+) + a peptidoglycan dimer (S. aureus) + Undecaprenyl diphosphate ⇌ 2 undecaprenyldiphospho-N-acetyl-(N-acetylglucosaminyl)muramoyl-L-alanyl-D-isoglutaminyl-(glycyl)5-L-lysyl-D-alanyl-D-alanine  (intracellular)
   Genes: MetaCyc_GCN1_107_MONOMER or MetaCyc_GCN1_486_MONOMER or MetaCyc_GCN1_977_MONOMER or MetaCyc_GCN1_2182_MONOMER or MetaCyc_GCN1_2562_MONOMER or MetaCyc_GCN1_3453_MONOMER

745. MNXR19851_i, EC 3.4.16.4
   D-alanine zwitterion + a N-acetylglucosamine--N-acetylmuramyl-(tetrapeptide) pyrophosphoryl-undecaprenol ⇌ a lipid II + H2O  (intracellular)
   Genes: MetaCyc_GCN1_135_MONOMER or MetaCyc_GCN1_1732_MONOMER or MetaCyc_GCN1_2148_MONOMER

746. MNXR62358_i, EC 3.4.16.4
   H(+) + a peptidoglycan with D,D cross-link (E. faecium) + 4 D-alanine zwitterion + Undecaprenyl diphosphate ⇌ 2 a peptidoglycan dimer (E. faeciums) + 3 H2O  (intracellular)
   Genes: MetaCyc_GCN1_135_MONOMER or MetaCyc_GCN1_1732_MONOMER or MetaCyc_GCN1_2148_MONOMER

747. MNXR62357_i, EC 2.4.1.129
   H(+) + a peptidoglycan dimer (E. faeciums) + Undecaprenyl diphosphate ⇌ 2 N-acetylmuramoyl-L-alanyl-D-isoglutaminyl-N-(β-D-asparaginyl)-L-lysyl-D-alanyl-D-alanine-diphosphoundecaprenyl-N-acetylglucosamine  (intracellular)
   Genes: MetaCyc_GCN1_107_MONOMER or MetaCyc_GCN1_486_MONOMER or MetaCyc_GCN1_977_MONOMER or MetaCyc_GCN1_2182_MONOMER or MetaCyc_GCN1_2562_MONOMER or MetaCyc_GCN1_3453_MONOMER

748. MNXR62348_i, EC 3.4.16.4
   a peptidoglycan dimer (meso-diaminopimelate containing) + 2 H2O ⇌ a peptidoglycan with D,D cross-links (meso-diaminopimelate containing) + 2 D-alanine zwitterion + Undecaprenyl diphosphate  (intracellular)
   Genes: MetaCyc_GCN1_135_MONOMER or MetaCyc_GCN1_1732_MONOMER or MetaCyc_GCN1_2148_MONOMER

749. MNXR21182_i
   4 H2O + 2 a peptidoglycan dimer (mycobacteria) ⇌ H(+) + a peptidoglycan with D,D cross-links (mycobacteria) + 4 D-alanine zwitterion + ω, mono-trans,octa-cis-decaprenyl diphosphate  (intracellular)
   Genes: MetaCyc_GCN1_3453_MONOMER

750. MNXR21372_i, EC 2.4.1.-
   H(+) + ω, mono-trans,octa-cis-decaprenyl diphosphate + a peptidoglycan dimer (mycobacteria) ⇌ 2 N-acetylglucosamine--N-acetylmuramyl-(pentapeptide) pyrophosphoryl-decaprenol  (intracellular)
   Genes: MetaCyc_GCN1_3453_MONOMER

751. MNXR21181_i
   4 H2O + 2 a peptidoglycan dimer (mycobacteria) ⇌ H(+) + a peptidoglycan with L,D cross-links (mycobacteria) + 4 D-alanine zwitterion + ω, mono-trans,octa-cis-decaprenyl diphosphate  (intracellular)

752. MNXR61525_i, EC 2.4.1.129
   undecaprenyldiphosphonato-N-acetyl-(N-acetylglucosaminyl)muramoyl-L-alanyl-gamma-D-glutamyl-L-lysyl-D-alanyl-D-alanine + peptidoglycan ⇌ peptidoglycan + Undecaprenyl diphosphate  (intracellular)
   Genes: MetaCyc_GCN1_107_MONOMER or MetaCyc_GCN1_486_MONOMER or MetaCyc_GCN1_977_MONOMER or MetaCyc_GCN1_2182_MONOMER or MetaCyc_GCN1_2562_MONOMER or MetaCyc_GCN1_3453_MONOMER

753. MNXR62355_i, EC 2.4.1.129
   H(+) + a peptidoglycan dimer (tetrapeptide) + Undecaprenyl diphosphate ⇌ 2 N-acetylmuramoyl-L-alanyl-D-isoglutaminyl-N-(β-D-asparaginyl)-L-lysyl-D-alanine-diphosphoundecaprenyl-N-acetylglucosamine  (intracellular)
   Genes: MetaCyc_GCN1_107_MONOMER or MetaCyc_GCN1_486_MONOMER or MetaCyc_GCN1_977_MONOMER or MetaCyc_GCN1_2182_MONOMER or MetaCyc_GCN1_2562_MONOMER or MetaCyc_GCN1_3453_MONOMER

754. MNXR63920_i, EC 2.4.1.129
   H(+) + a peptidoglycan dimer (meso-diaminopimelate containing) + Undecaprenyl diphosphate ⇌ 2 N-acetylmuramoyl-L-alanyl-D-glutamyl-meso-2,6-diaminopimelyl-D-alanyl-D-alanine-diphosphoundecaprenyl-N-acetylglucosamine  (intracellular)
   Genes: MetaCyc_GCN1_28_MONOMER or MetaCyc_GCN1_107_MONOMER or MetaCyc_GCN1_486_MONOMER or MetaCyc_GCN1_977_MONOMER or MetaCyc_GCN1_2182_MONOMER or MetaCyc_GCN1_2562_MONOMER or MetaCyc_GCN1_3453_MONOMER

755. MNXR20038_i, EC 5.3.4.1
   a protein with correct disulfide bonds ⇌ a protein with incorrect disulfide bonds  (intracellular)
   Genes: MetaCyc_GCN1_3493_MONOMER

756. MNXR24216_i, EC 3.2.2.20
   3-methyladenine + a DNA containing a purinic site ⇌ a DNA with alkylated adenine + H2O  (intracellular)
   Genes: MetaCyc_GCN1_1598_MONOMER

757. MNXR62032_i, EC 5.1.99.1
   (S)-methylmalonyl-CoA ⇌ (R)-methylmalonyl-CoA  (intracellular)
   Genes: MetaCyc_GCN1_1597_MONOMER

758. 3-Hydroxy-2-methylpropanoyl-CoA hydrolase, EC 3.1.2.4
   H(+) + CoA + 3-hydroxy-2-isobutyrate ⇌ 3-hydroxy-2-methylpropanoyl-CoA(4-) + H2O  (intracellular)
   Genes: MetaCyc_GCN1_1866_MONOMER

759. MNXR62029_i, EC 4.2.1.17
   H2O + methylacrylyl-CoA ⇌ 3-hydroxy-2-methylpropanoyl-CoA(4-)  (intracellular)
   Genes: MetaCyc_GCN1_1866_MONOMER or MetaCyc_GCN1_2191_MONOMER or MetaCyc_GCN1_2276_MONOMER or MetaCyc_GCN1_2548_MONOMER or MetaCyc_GCN1_3866_MONOMER

760. MNXR61929_i, EC 4.1.99.3
   cyclobutadipyrimidine ⇌ DNA-Adjacent-Pyrimidines  (intracellular)
   Genes: MetaCyc_GCN1_2952_MONOMER

761. MNXR20621_i, EC 1.11.1.7
   2 H2O + 2 a phenoxyl radical of a phenolic donor ⇌ a phenolic donor + hydrogen peroxide  (intracellular)
   Genes: MetaCyc_GCN1_1441_MONOMER or MetaCyc_GCN1_2946_MONOMER

762. MNXR22022_i, EC 3.1.1.1
   H2O + benzyl-6-hydroxy-2-cyclohexene-on-oyl ⇌ H(+) + benzyl alcohol + 6-hydroxy-2-cyclohexen-one-carboxylate  (intracellular)
   Genes: MetaCyc_GCN1_2771_MONOMER or MetaCyc_GCN1_3466_MONOMER

763. MNXR22021_i, EC 3.1.1.1
   H2O + salicyl-6-hydroxy-2-cyclohexene-on-oyl ⇌ H(+) + salicyl alcohol + 6-hydroxy-2-cyclohexen-one-carboxylate  (intracellular)
   Genes: MetaCyc_GCN1_2771_MONOMER or MetaCyc_GCN1_3466_MONOMER

764. MNXR22956_i, EC 4.2.1.17
   a cis-2-enoyl-CoA + H2O ⇌ a (3R)-3-hydroxyacyl-CoA  (intracellular)
   Genes: MetaCyc_GCN1_1866_MONOMER or MetaCyc_GCN1_2191_MONOMER or MetaCyc_GCN1_2276_MONOMER or MetaCyc_GCN1_2548_MONOMER or MetaCyc_GCN1_3866_MONOMER

765. MNXR24139_i, EC 3.2.2.23
   an AP(apurinic or apyrimidinic) site created by glycosylic bond cleavage ⇌ a damaged DNA (purine or pyrimidine)  (intracellular)
   Genes: MetaCyc_GCN1_3864_MONOMER

766. MNXR22368_i, EC 5.3.3.1
   3-oxo-24-ethyl-cholest-5-ene ⇌ 3-oxo-24-ethyl-cholest-4-ene  (intracellular)

767. MNXR24190_i, EC 6.5.1.-
   a 3' half-tRNA molecule with a hydroxyl on its 5' end ⇌ a ligated tRNA  (intracellular)
   Genes: MetaCyc_GCN1_3713_MONOMER

768. MNXR20475_i, EC 2.7.1.95
   H(+) + a kanamycin-3-phosphate + ADP ⇌ kanamycins + ATP  (intracellular)
   Genes: MetaCyc_GCN1_3069_MONOMER or MetaCyc_GCN1_3497_MONOMER or MetaCyc_GCN1_3712_MONOMER

769. MNXR22310_i, EC 5.3.3.1
   cholest-4-en-3-one ⇌ cholest-5-en-3-one  (intracellular)
   Genes: MetaCyc_GCN1_59_MONOMER

770. MNXR63871_i
   ADP + single-stranded DNA + phosphate ⇌ a supercoiled duplex DNA + ATP  (intracellular)
   Genes: MetaCyc_GCN1_90_MONOMER or MetaCyc_GCN1_1757_MONOMER or MetaCyc_GCN1_3090_MONOMER or MetaCyc_GCN1_3494_MONOMER

771. MNXR62102_i, EC 2.5.1.17
   ATP + cob(I)yrinate a,c-diamide ⇌ adenosylcob(III)yrinate a,c-diamide + triphosphate(4-)  (intracellular)
   Genes: MetaCyc_GCN1_934_MONOMER or MetaCyc_GCN1_3130_MONOMER or MetaCyc_GCN1_3427_MONOMER

772. beta-Lactamhydrolase, EC 3.5.2.6
   beta-lactam + H2O ⇌ a substituted β-amino acid  (intracellular)
   Genes: MetaCyc_GCN1_235_MONOMER

773. MNXR2316_i, EC 6.3.3.2
   (6R)-5,10-methenyltetrahydrofolate + ADP + phosphate ⇌ (6S)-5-formyltetrahydrofolate(2-) + ATP  (intracellular)
   Genes: MetaCyc_GCN1_1107_MONOMER

774. MNXR62606_i, EC 3.1.1.29
   H2O + Asn-tRNA(Asn) ⇌ 2 H(+) + L-asparagine zwitterion + tRNA(Asn)  (intracellular)
   Genes: MetaCyc_GCN1_3812_MONOMER

775. MNXR24206_i, EC 2.7.7.-
   an insertion sequence element IS30 ⇌ an insertion sequence IS30 with integrated transposon  (intracellular)
   Genes: MetaCyc_GCN1_3876_MONOMER or MetaCyc_GCN1_3881_MONOMER or MetaCyc_GCN1_838_MONOMER or MetaCyc_GCN1_846_MONOMER or MetaCyc_GCN1_1538_MONOMER or MetaCyc_GCN1_2221_MONOMER or MetaCyc_GCN1_2953_MONOMER or MetaCyc_GCN1_3368_MONOMER

776. MNXR61838_i, EC 5.99.1.3
   ATP + double-stranded DNA ⇌ a negatively supercoiled DNA + ADP + phosphate  (intracellular)
   Genes: MetaCyc_GCN1_4_MONOMER or MetaCyc_GCN1_1774_MONOMER or MetaCyc_GCN1_1880_MONOMER or MetaCyc_GCN1_2757_MONOMER

777. MNXR20040_i, EC 5.99.1.2
   a negatively supercoiled DNA ⇌ a relaxed DNA  (intracellular)
   Genes: MetaCyc_GCN1_3256_MONOMER

778. MNXR19906_i, EC 3.4.21.88
   cleaved repressor LexA ⇌ repressor LexA  (intracellular)
   Genes: MetaCyc_GCN1_1930_MONOMER

779. MNXR62122_i, EC 2.7.1.16
   H(+) + L-xylulose 5-phosphate(2-) + ADP ⇌ L(or D)-ribulose + ATP  (intracellular)
   Genes: MetaCyc_GCN1_1369_MONOMER

780. MNXR5448_i, EC 2.7.1.16
   H(+) + ADP + L-ribulose 5-phosphate(2-) ⇌ ATP + L-ribulose  (intracellular)

781. MNXR5440_i, EC 5.3.1.4
   L-ribulose ⇌ L-arabinopyranose  (intracellular)

782. MNXR20567_i, EC 2.7.1.59
   H(+) + N-acetyl-D-glucosamine 6-phosphate + ADP ⇌ N-acetyl-beta-D-glucosamine + ATP  (intracellular)
   Genes: MetaCyc_GCN1_2673_MONOMER

783. MNXR63890_i, EC 3.2.1.52
   N-acetyl-beta-D-glucosamine + 1,6-anhydro-N-acetyl-beta-muramate ⇌ N-acetyl-β-D-glucosamine(anhydrous)-N-acetylmuramate + H2O  (intracellular)
   Genes: MetaCyc_GCN1_1807_MONOMER

784. MNXR24228_i, EC 3.5.1.28
   GlcNAc-1,6-anhMurNAc-L-Ala-γ-D-Glu-DAP-D-Ala + H2O ⇌ N-acetyl-β-D-glucosamine(anhydrous)-N-acetylmuramate + L-alanyl-gamma-D-glutamyl-meso-diaminopimelate-D-alanine  (intracellular)
   Genes: MetaCyc_GCN1_982_MONOMER or MetaCyc_GCN1_2183_MONOMER

785. MNXR20037_i, EC 5.3.3.14
   a cis-Δ3-decenoyl-[acp] ⇌ a trans-Δ2-decenoyl-[acp]  (intracellular)

786. MNXR24096_i, EC 1.14.13.105
   H(+) + 3-isopropenyl-6-oxoheptanoate ⇌ 7-hydroxy-4-isopropenyl-7-methyloxepan-2-one  (intracellular)

787. MNXR20822_i, EC 2.3.1.-
   a (R)-3-hydroxycerotoyl-[acp] ⇌ a trans-hexacos-2-enoyl-[acp] + H2O  (intracellular)

788. MNXR20792_i
   (S)-4,5-dihydroxypentane-2,3-dione ⇌ (2S,4S)-2-methyl-2,4-dihydroxydihydrofuran-3-one  (intracellular)

789. MNXR20794_i
   H2O + (2S,4S)-2-methyl-2,4-dihydroxydihydrofuran-3-one ⇌ (2S,4S)-2-methyl-2,3,3,4-tetrahydroxytetrahydrofuran  (intracellular)

790. MNXR63184_i
   2-acylglycerol ⇌ a monoacylglycerol  (intracellular)

791. MNXR63873_i, EC 2.7.7.-
   single-stranded DNA ⇌ a short RNA Segment  (intracellular)
   Genes: MetaCyc_GCN1_2932_MONOMER

792. MNXR62124_i
   (S)-4,5-dihydroxypentane-2,3-dione ⇌ (2R,4S)-2-methyl-2,4-dihydroxydihydrofuran-3-one  (intracellular)

793. MNXR62125_i
   H2O + (2R,4S)-2-methyl-2,4-dihydroxydihydrofuran-3-one ⇌ (2R,4S)-2-methyltetrahydrofuran-2,3,3,4-tetrol  (intracellular)

794. MNXR63002_i
   2-Hydroxy-2,4-pentadienoate ⇌ (3Z)-2-oxopent-3-enoate  (intracellular)

795. MNXR24194_i, EC 5.99.1.-
   a DNA segment ⇌ a DNA segment in reverse orientation  (intracellular)
   Genes: MetaCyc_GCN1_2867_MONOMER

796. MNXR62919_i, EC 3.1.3.27
   H2O + phosphatidylglycerophosphate (1-octadecenoyl(9Z), 2-palmitoyl) ⇌ phosphate + 1-18:1-2-16:0-phosphatidylglycerol  (intracellular)
   Genes: MetaCyc_GCN1_1901_MONOMER

797. MNXR11325_i, EC 2.7.8.26
   H(+) + GMP(3-) + adenosylcobalamin 5'-phosphate ⇌ adenosylcobinamide-GDP + alpha-ribazole 5'-phosphate(2-)  (intracellular)
   Genes: MetaCyc_GCN1_682_MONOMER

798. MNXR49662_i, EC 3.2.1.4
   cellodextrin ⇌ cellulose + H2O  (intracellular)
   Genes: MetaCyc_GCN1_520_MONOMER

799. MNXR55552_i, EC 2.7.6.5
   H(+) + guanosine 3',5'-bis(diphosphate) + AMP ⇌ ATP + GDP(2-)  (intracellular)
   Genes: MetaCyc_GCN1_1888_MONOMER

800. MNXR61591_i, EC 2.4.1.83
   H(+) + a dolichyl phosphate + GDP-alpha-D-mannose ⇌ GDP(2-) + a dolichyl β-D-mannosyl phosphate  (intracellular)
   Genes: MetaCyc_GCN1_1028_MONOMER

801. RXN-14063
   adenosylcobinamide + GTP ⇌ adenosylcobinamide phosphate(1-) + GDP(2-) + H(+)  (intracellular)

802. MNXR61609_i, EC 2.7.1.156
   H(+) + a purine diphosphate + adenosylcobinamide phosphate(1-) ⇌ a purine triphosphate + adenosylcobinamide  (intracellular)
   Genes: MetaCyc_GCN1_684_MONOMER

803. MNXR61842_i, EC 6.3.1.10
   H(+) + adenosylcobinamide + ADP + phosphate ⇌ 1-amino-propan-2-ol + ATP + adenosylcobyrate  (intracellular)
   Genes: MetaCyc_GCN1_3442_MONOMER

804. MNXR63988_i, EC 1.17.4.-
   H2O + dGDP + an oxidized NrdH glutaredoxin-like protein ⇌ GDP(2-) + a reduced NrdH glutaredoxin-like protein  (intracellular)

805. MNXR63987_i, EC 1.17.4.-
   H2O + dADP + an oxidized NrdH glutaredoxin-like protein ⇌ ADP + a reduced NrdH glutaredoxin-like protein  (intracellular)

806. MNXR62119_i, EC 1.17.4.-
   CDP + an oxidized NrdH glutaredoxin-like protein ⇌ H2O + dCDP + a reduced NrdH glutaredoxin-like protein  (intracellular)

807. MNXR63986_i, EC 1.17.4.-
   UDP + a reduced NrdH glutaredoxin-like protein ⇌ H2O + dUDP + an oxidized NrdH glutaredoxin-like protein  (intracellular)

808. MNXR61585_i, EC 2.4.1.57
   H(+) + 1-phosphatidyl-myo-inositol 2-mannose + GDP(2-) ⇌ a 1-phosphatidyl-1D-myo-inositol + GDP-alpha-D-mannose  (intracellular)
   Genes: MetaCyc_GCN1_2534_MONOMER or MetaCyc_GCN1_3145_MONOMER or MetaCyc_GCN1_3436_MONOMER or MetaCyc_GCN1_3722_MONOMER

809. MNXR24434_i, EC 3.1.3.12
   trehalose-trans-methoxy-mono-mycolate + phosphate ⇌ 6-O-trans-methoxy-mycolyl-trehalose-6-phosphate + H2O  (intracellular)
   Genes: MetaCyc_GCN1_2592_MONOMER

810. MNXR24324_i, EC 3.1.13.1
   AMP + RNase II substrate with no poly-A tail ⇌ RNase II poly-A substrate mRNA  (intracellular)
   Genes: MetaCyc_GCN1_2815_MONOMER

811. MNXR24544_i, EC 2.3.1.-
   a (R)-3-hydroxylignoceroyl-[acp] ⇌ a trans-tetracos-2-enoyl-[acp] + H2O  (intracellular)

812. MNXR24433_i, EC 3.1.3.12
   trehalose-cis-methoxy-mono-mycolate + phosphate ⇌ 6-O-cis-methoxy-mycolyl-trehalose-6-phosphate + H2O  (intracellular)
   Genes: MetaCyc_GCN1_2592_MONOMER

813. MNXR24494_i, EC 2.3.1.-
   a (R)-3-hydroxyarachidoyl-[acp] ⇌ a trans-eicos-2-enoyl-[acp] + H2O  (intracellular)

814. MNXR20373_i, EC 2.7.1.6
   H(+) + alpha-D-galactose 1-phosphate(2-) + ADP ⇌ ATP + alpha-D-galactose  (intracellular)

815. MNXR24436_i, EC 3.1.3.12
   trehalose-trans-keto-mono-mycolate + phosphate ⇌ 6-O-trans-keto-mycolyl-trehalose-6-phosphate + H2O  (intracellular)
   Genes: MetaCyc_GCN1_2592_MONOMER

816. D-arabinose-5-phosphate aldose-ketose-isomerase, EC 5.3.1.13
   D-arabinose 5-phosphate ⇌ D-ribulose 5-phosphate(2-)  (intracellular)
   Genes: MetaCyc_GCN1_14_MONOMER

817. MNXR4586_i, EC 2.7.1.16, 2.7.1.47
   H(+) + D-ribulose 5-phosphate(2-) + ADP ⇌ ATP + D-ribulose  (intracellular)

818. MNXR5372_i, EC 2.7.1.17
   H(+) + D-xylulose 5-phosphate(2-) + ADP ⇌ ATP + D-xylulose  (intracellular)
   Genes: MetaCyc_GCN1_258_MONOMER or MetaCyc_GCN1_1291_MONOMER

819. MNXR24432_i, EC 3.1.3.12
   alpha,alpha'-trehalose 6-mycolate + phosphate ⇌ 6-O-mycolyl-trehalose-6-phosphate + H2O  (intracellular)
   Genes: MetaCyc_GCN1_2592_MONOMER

820. MNXR24435_i, EC 3.1.3.12
   trehalose-cis-keto-mono-mycolate + phosphate ⇌ 6-O-cis-keto-mycolyl-trehalose-6-phosphate + H2O  (intracellular)
   Genes: MetaCyc_GCN1_2592_MONOMER

821. MNXR20666_i, EC 3.1.3.48
   H2O + a protein-L-tyrosine phosphate ⇌ a [protein]-L-tyrosine + phosphate  (intracellular)
   Genes: MetaCyc_GCN1_2817_MONOMER or MetaCyc_GCN1_3710_MONOMER

822. MNXR19561_i, EC 2.7.10.1, 2.7.10.2
   H(+) + ADP + a protein-L-tyrosine phosphate ⇌ ATP + a [protein]-L-tyrosine  (intracellular)
   Genes: MetaCyc_GCN1_546_MONOMER or MetaCyc_GCN1_1513_MONOMER or MetaCyc_GCN1_3173_MONOMER or MetaCyc_GCN1_3691_MONOMER

823. MNXR20028_i, EC 4.2.99.18
   a 3'-terminal unsaturated sugar + a 5'-phosphopolynucleotide ⇌ a DNA containing abasic site  (intracellular)
   Genes: MetaCyc_GCN1_156_MONOMER

824. MNXR24138_i, EC 4.2.99.18
   a DNA containing a apyrimidinic site ⇌ a damaged DNA pyrimidine  (intracellular)
   Genes: MetaCyc_GCN1_156_MONOMER

825. MNXR61487_i, EC 2.1.1.63
   a DNA containing 6-O-methylguanine + peptidyl-cysteine ⇌ DNA (without 6-O-methylguanine) + a protein-S-methyl-L-cysteine  (intracellular)
   Genes: MetaCyc_GCN1_3417_MONOMER or MetaCyc_GCN1_3418_MONOMER or MetaCyc_GCN1_3685_MONOMER

826. MNXR21745_i, EC 5.4.99.24
   a 23S rRNA pseudouridine955/2504/2580 ⇌ a 23S rRNA uridine955/2504/2580  (intracellular)
   Genes: MetaCyc_GCN1_1134_MONOMER or MetaCyc_GCN1_1971_MONOMER or MetaCyc_GCN1_2702_MONOMER

827. MNXR61951_i, EC 2.4.1.-
   H(+) + dTDP + alpha-D-FucNAc4-(1->4)-beta-D-ManNAcA-(1->4)-D-GlcNAc-undecaprenyl diphosphate ⇌ beta-D-ManNAcA-(1->4)-alpha-D-GlcNAc-1-diphospho-ditrans,octacis-undecaprenol + dTDP-4-acetamido-4,6-dideoxy-D-galactose  (intracellular)

828. D-glycero-beta-D-manno-heptose-7-phosphate aldose-ketose-isomerase, EC 5.3.1.28
   sedoheptulose 7-phosphate(2-) ⇌ D-glycero-D-manno-heptose 7-phosphate  (intracellular)
   Genes: MetaCyc_GCN1_2648_MONOMER

829. MNXR58824_i, EC 2.7.1.167
   H(+) + D-glycero-beta-D-manno-heptose 1,7-bisphosphate + ADP ⇌ D-glycero-D-manno-heptose 7-phosphate + ATP  (intracellular)
   Genes: MetaCyc_GCN1_125_MONOMER

830. MNXR62415_i, EC 3.2.1.52
   H2O + an N-acetyl-D-galactosalaminyl-[glycoprotein] ⇌ Polysaccharide + N-acetyl-beta-D-galactosamine  (intracellular)
   Genes: MetaCyc_GCN1_1807_MONOMER

831. 4-hydroxy-3-methoxycinnamoyl-sugar hydrolase, EC 3.1.1.73
   2 H(+) + Polysaccharide + ferulate ⇌ feruloyl-polysaccharide + H2O  (intracellular)
   Genes: MetaCyc_GCN1_2001_MONOMER

832. MNXR62645_i, EC 3.2.1.52
   H2O + beta-D-GlcpNAc-(1->4)-beta-D-GlcpNAc-(1->4)-beta-D-GlcpNAc ⇌ N-acetyl-D-glucosamine + N,N'-diacetylchitobiose  (intracellular)
   Genes: MetaCyc_GCN1_1807_MONOMER

833. MNXR61712_i, EC 3.2.1.52
   an N-acetyl-β-D-hexosaminide + H2O ⇌ an N-acetyl-β-D-hexosamine + A  (intracellular)
   Genes: MetaCyc_GCN1_1807_MONOMER

834. MNXR37688_i, EC 6.2.1.26
   ADP + phosphate + 4-(2'-carboxyphenyl)-4-oxobutyryl-CoA ⇌ CoA + 2-succinatobenzoate + ATP  (intracellular)
   Genes: MetaCyc_GCN1_1340_MONOMER or MetaCyc_GCN1_2559_MONOMER or MetaCyc_GCN1_3188_MONOMER

835. MNXR49336_i, EC 5.2.1.8
   peptidylproline (ω = 180) ⇌ peptidylproline (ω = 0)  (intracellular)
   Genes: MetaCyc_GCN1_408_MONOMER or MetaCyc_GCN1_446_MONOMER or MetaCyc_GCN1_1772_MONOMER

836. RXN-14006
   S-methyl-5-thio-D-ribulose 1-phosphate(2-) ⇌ 1-methylthio-xylulose 5-phosphate: C6H11O7PS  (intracellular)
   Genes: MetaCyc_GCN1_2031_MONOMER

837. MNXR56429_i, EC 3.1.3.3
   H(+) + serine zwitterion + phosphate ⇌ H(+) + O-phosphonatooxyserine(2-) + H2O  (intracellular)
   Genes: MetaCyc_GCN1_478_MONOMER

838. RXN-13908
   10-formyltetrahydrofolate-4a-carbinolamine: C20H21N7O8 ⇌ q-10-formyldihydrofolate: C20H19N7O7 + H2O  (intracellular)
   Genes: MetaCyc_GCN1_3645_MONOMER

839. (2S)-2-Methylacyl-CoA 2-epimerase, EC 5.1.99.4
   (2R)-2-methylacyl-CoA ⇌ (2S)-2-methylacyl-CoA  (intracellular)
   Genes: MetaCyc_GCN1_2138_MONOMER

840. MNXR61645_i, EC 3.1.21.1
   double-stranded DNA ⇌ a 5' phosphodinucleotide + a 5'-phosphooligonucleotide  (intracellular)
   Genes: MetaCyc_GCN1_2327_MONOMER

841. MNXR62226_i, EC 4.1.2.25
   glycolaldehyde + 2-amino-6-(hydroxymethyl)-7,8-dihydropteridin-4-ol ⇌ 7,8-dihydromonapterin  (intracellular)
   Genes: MetaCyc_GCN1_2255_MONOMER

842. MNXR19655_i, EC 3.1.22.4
   DNA combined with exogenous DNA to form a recombinational junction ⇌ resolution of recombinational junction formation of two intact strands  (intracellular)
   Genes: MetaCyc_GCN1_3232_MONOMER or MetaCyc_GCN1_1110_MONOMER or MetaCyc_GCN1_1112_MONOMER

843. MNXR9339_i, EC 3.1.3.73
   H2O + adenosylcobalamin 5'-phosphate ⇌ adenosylcobalamin + phosphate  (intracellular)

844. ATP:1,6-anhydro-N-acetylmuramate 6-phosphotransferase, EC 2.7.1.170
   H2O + 1,6-anhydro-N-acetyl-beta-muramate + ATP ⇌ H(+) + N-acetyl-beta-muramate 6-phosphate + ADP  (intracellular)
   Genes: MetaCyc_GCN1_2065_MONOMER

845. RXN-14026
   CMP + H2O ⇌ cytidine + phosphate  (intracellular)

846. BIOMASS_REACTION
   glycine + L-tyrosine zwitterion + L-aspartate(1-) + L-lysinium(1+) + L-threonine zwitterion + L-isoleucine zwitterion + L-leucine zwitterion + L-valine zwitterion + L-argininium(1+) + L-asparagine zwitterion + glutamate(1-) + L-glutamine zwitterion + L-proline + L-histidine zwitterion + L-alanine zwitterion + L-serine + L-cysteine zwitterion + L-methionine zwitterion + L-phenylalanine + L-tryptophan zwitterion + AMP + GMP(3-) + CMP + UMP(2-) + dAMP + dGMP(2-) + dCMP(2-) + dTMP + glycogen + ATP → ADP + phosphate + biomass  (biomass)

847. MNXR62024_i, EC 1.3.8.-
   H(+) + isobutyryl-CoA + FAD ⇌ H(+) + FADH2 + methylacrylyl-CoA  (intracellular)
   Genes: MetaCyc_GCN1_1867_MONOMER

848. MNXR62052_i, EC 2.4.2.6
   a 2-deoxy-D-ribosyl-base + nucleobase ⇌ a 2-deoxy-D-ribosyl-base + nucleobase  (intracellular)
   Genes: MetaCyc_GCN1_1547_MONOMER

849. MNXR63593_i, EC 1.11.1.7
   hydrogen peroxide + 2 Betanidin ⇌ betanidin quinone + 2 H2O + Betanidin  (intracellular)
   Genes: MetaCyc_GCN1_1441_MONOMER or MetaCyc_GCN1_2946_MONOMER

850. MNXR20651_i, EC 2.7.4.1
   ATP + long chain polyphosphate ⇌ long chain polyphosphate + ADP  (intracellular)
   Genes: MetaCyc_GCN1_2196_MONOMER

851. MNXR20341_i, EC 3.6.1.11
   H2O + long chain polyphosphate ⇌ long chain polyphosphate + phosphate  (intracellular)
   Genes: MetaCyc_GCN1_253_MONOMER or MetaCyc_GCN1_2195_MONOMER